AGORA2 Escherichia coli O26 H11 str CFSAN001629: genome-scale metabolic model of Escherichia coli O26 H11 str CFSAN001629 (version 2.01)
AGORA2 reconstructs the metabolism of human-associated microbes: drafts from KBase/ModelSEED refined with the DEMETER pipeline (Heinken et al. 2023, PMID 36658342).

The model has 3185 reactions, 2605 metabolites and 929 genes. Metabolites by compartment: cytosol 1499, extracellular space 553, periplasm 553.

Subsystems (reactions, genes):
- Transport, periplasmatic: 1140, 0
- Exchange/demand reaction: 575, 106
- Glycerophospholipid metabolism: 191, 30
- Drug metabolism: 185, 4
- Fatty acid synthesis: 126, 8
- Nucleotide interconversion: 77, 47
- Arginine and proline metabolism: 36, 37
- Cell wall biosynthesis: 36, 23
- Reactions with no subsystem: 36, 11
- Glycolysis/gluconeogenesis: 33, 41
- Lipopolysaccharide biosynthesis: 30, 23
- Valine, leucine, and isoleucine metabolism: 29, 28
- Ubiquinone and other terpenoid-quinone biosynthesis: 28, 18
- Pentose phosphate pathway: 27, 22
- Phenylalanine metabolism: 26, 29
- Citric acid cycle: 25, 33
- Pyruvate metabolism: 24, 37
- Folate metabolism: 24, 19
- Pyrimidine synthesis: 23, 17
- Glycine, serine, alanine, and threonine metabolism: 21, 26
- Methionine and cysteine metabolism: 20, 22
- Vitamin B12 metabolism: 20, 11
- Starch and sucrose metabolism: 20, 14
- Fructose and mannose metabolism: 19, 19
- Peptide metabolism: 18, 8
- NAD metabolism: 18, 16
- Biotin metabolism: 17, 9
- Glyoxylate and dicarboxylate metabolism: 17, 26
- Pentose and glucuronate interconversions: 16, 16
- Tyrosine metabolism: 15, 16
- Lysine metabolism: 15, 12
- Terpenoid backbone biosynthesis: 15, 8
- Vitamin B6 metabolism: 14, 14
- Purine catabolism: 14, 16
- Thiamine metabolism: 14, 14
- Vitamin B2 metabolism: 14, 13
- Aminosugar metabolism: 13, 13
- Purine synthesis: 13, 12
- CoA synthesis: 12, 10
- Histidine metabolism: 12, 9
- Pyrimidine catabolism: 12, 7
- Propanoate metabolism: 11, 14
- Glutamate metabolism: 11, 18
- Tryptophan metabolism: 11, 13
- Fatty acid oxidation: 10, 7
- Alanine and aspartate metabolism: 10, 14
- Galactose metabolism: 10, 10
- Heme synthesis: 9, 8
- Glutathione metabolism: 8, 13
- Sulfur metabolism: 8, 10
- Butanoate metabolism: 7, 7
- Urea cycle: 7, 10
- Ascorbate and aldarate metabolism: 6, 4
- Nitrogen metabolism: 6, 3
- Unassigned: 5, 3
- Nucleotide salvage pathway: 4, 4
- Others: 4, 4
- Cholesterol metabolism: 4, 3
- Bile acid metabolism: 3, 0
- Tetrahydrobiopterin metabolism: 3, 2
- Plant polysaccharide degradation: 3, 1
- Inositol phosphate metabolism: 3, 1
- ROS detoxification: 3, 6
- Aminobenzoate degradation: 2, 2
- Beta-alanine metabolism: 2, 2
- Biosynthesis of siderophore group nonribosomal peptides: 2, 2
- Nucleotide sugar metabolism: 2, 5
- tRNA Charging: 2, 2
- Carbon fixation pathways in prokaryotes: 1, 2
- Benzoate degradation: 1, 0
- Transport, extracellular: 1, 0
- Heparan sulfate degradation: 1, 1
- Miscellaneous: 1, 2
- Squalene and cholesterol synthesis: 1, 1
- Oxidative phosphorylation: 1, 1
- Lipoate metabolism: 1, 2
- Selenoamino acid metabolism: 1, 1